ascorbate glutathione cycle in an organism or community that the file does not name
Subsystem of SiFBA (taritkonuntakiet/dphil-fba-models), a genome-scale metabolic model of an organism or community that the file does not name. It holds 6 reactions and 31 genes.

reaction | equation | compartment | EC | gene rule | PMID
RXN_3522_p: RXN-3522:NIL | H+ + 2 CPD-318 + NADPH → 2 L-Ascorbate + NADP | plastid | 1.6.5.4 | (SOLYC10G083890.1) or (SOLYC09G008420.2) or (SOLYC06G075050.1) or (SOLYC09G009390.2) or (SOLYC06G075060.1) or (SOLYC10G079270.1) or (SOLYC08G081530.2) or (SOLYC11G069640.1) or (SOLYC02G086710.2) or (SOLYC09G009830.2) or (SOLYC06G075070.2) | -
RXN_3521_p: RXN-3521:NIL | 2 L-Ascorbate + HYDROGEN-PEROXIDE → 2 CPD-318 + 2 H2O | plastid | 1.11.1.11 | (SOLYC08G059760.2) or (SOLYC06G005160.2) or (SOLYC06G005150.2) or (SOLYC09G007270.2) or (SOLYC01G111510.2) or (SOLYC04G074640.2) or (SOLYC02G083620.2) or (SOLYC06G060260.2) or (SOLYC02G083630.2) or (SOLYC11G018550.2) | -
1.8.5.1_RXN_p: 1.8.5.1-RXN:Glutathione dehydrogenase (ascorbate) | L-DEHYDRO-ASCORBATE + 2 GSH → L-Ascorbate + 0.09 H+ + 0.91 OXIDIZED-GLUTATHIONE + 0.09 OXIDIZED-GLUTATHIONE | plastid | 1.8.5.1 | (SOLYC09G056180.2) or (SOLYC04G064470.1) or (SOLYC11G039930.1) or (SOLYC06G075520.2) or (SOLYC11G011250.1) or (SOLYC09G007150.2) or (SOLYC05G013950.1) or (SOLYC05G054760.2) | -
GLUTATHIONE_REDUCT_NADPH_RXN_p: GLUTATHIONE-REDUCT-NADPH-RXN:Glutathione reductase (NADPH) | 1.09 H+ + 0.91 OXIDIZED-GLUTATHIONE + 0.09 OXIDIZED-GLUTATHIONE + NADPH → NADP + 2 GSH | plastid | 1.8.1.7 | (SOLYC09G065900.2) or (SOLYC09G091840.2) | -
1.8.5.1_RXN_m: 1.8.5.1-RXN:Glutathione dehydrogenase (ascorbate) | 2 GSH + L-DEHYDRO-ASCORBATE → 0.09 OXIDIZED-GLUTATHIONE + L-Ascorbate + 0.09 H+ + 0.91 OXIDIZED-GLUTATHIONE | mitochondrion | 1.8.5.1 | (SOLYC09G056180.2) or (SOLYC04G064470.1) or (SOLYC11G039930.1) or (SOLYC06G075520.2) or (SOLYC11G011250.1) or (SOLYC09G007150.2) or (SOLYC05G013950.1) or (SOLYC05G054760.2) | -
GLUTATHIONE_REDUCT_NADPH_RXN_m: GLUTATHIONE-REDUCT-NADPH-RXN:Glutathione reductase (NADPH) | 0.09 OXIDIZED-GLUTATHIONE + NADPH + 1.09 H+ + 0.91 OXIDIZED-GLUTATHIONE → NADP + 2 GSH | mitochondrion | 1.8.1.7 | (SOLYC09G065900.2) or (SOLYC09G091840.2) | -